One subsystem of KBase model GCF_000024085.1, a genome-scale metabolic model of Kangiella koreensis DSM 16069: 21 reactions and 13 genes.
The model file names no subsystems; reactions are grouped by the subsystem or pathway that their identifiers have in BiGG, VMH, KEGG or MetaCyc, so a group may be only a fragment of its pathway.

1. Uroporphyrinogen I carboxy-lyase, EC 4.1.1.37
   4 H+ + UroporphyrinogenI <-> 4 CO2 + CoproporphyrinogenI  (cytosol)
   Genes: KKOR_RS11240

2. 5-aminolevulinate hydro-lyase (adding 5-aminolevulinate and cyclizing; porphobilinogen-forming), EC 4.2.1.24
   2 5-Aminolevulinate -> 2 H2O + H+ + Porphobilinogen  (cytosol)
   Genes: KKOR_RS13100

3. porphobilinogen:(4-[2-carboxyethyl]-3-[carboxymethyl]pyrrol-2-yl)methyltransferase (hydrolysing), EC 2.5.1.61, 4.3.1.8
   H2O + 4 Porphobilinogen -> 4 NH3 + Hydroxymethylbilane  (cytosol)
   Genes: KKOR_RS00820

4. Hydroxymethylbilane hydro-lyase(cyclizing), EC 4.2.1.75
   Hydroxymethylbilane <-> H2O + UroporphyrinogenIII  (cytosol)
   Genes: KKOR_RS00815

5. Uroporphyrinogen-III carboxy-lyase, EC 4.1.1.37
   4 H+ + UroporphyrinogenIII <-> 4 CO2 + CoproporphyrinogenIII  (cytosol)
   Genes: KKOR_RS11240

6. coproporphyrinogen-III:S-adenosyl-L-methionine oxidoreductase(decarboxylating), EC 1.3.98.3, 1.3.99.22
   2 S-Adenosyl-L-methionine + CoproporphyrinogenIII <-> 2 CO2 + 2 L-Methionine + ProtoporphyrinogenIX + 2 5'-Deoxyadenosine  (cytosol)
   Genes: KKOR_RS02755

7. Coproporphyrinogen:oxygen oxidoreductase(decarboxylating), EC 1.3.3.3
   O2 + 2 H+ + CoproporphyrinogenIII <-> 2 H2O + 2 CO2 + ProtoporphyrinogenIX  (cytosol)
   Genes: KKOR_RS13105

8. (S)-4-Amino-5-oxopentanoate 4,5-aminomutase, EC 5.4.3.8
   5-Aminolevulinate <-> L-Glutamate1-semialdehyde  (cytosol)
   Genes: KKOR_RS01935

9. L-glutamate-semialdehyde: NADP+ oxidoreductase(L-glutamyl-tRNA(Glu)-forming), EC 1.2.1.70
   NADPH + H+ + L-Glutamyl-tRNA-Glu <-> NADP + L-Glutamate1-semialdehyde + tRNA-Glu  (cytosol)
   Genes: KKOR_RS03170

10. L-Glutamate:tRNA(Glu) ligase (AMP-forming), EC 6.1.1.17, 6.1.1.24
   ATP + L-Glutamate + tRNA-Glu -> PPi + AMP + H+ + L-Glutamyl-tRNA-Glu  (cytosol)
   Genes: KKOR_RS07375

11. S-Adenosyl-L-methionine:uroporphyrin-III C-methyltransferase, EC 4.99.1.4
   2 H+ + Siroheme <-> Sirohydrochlorin + Fe2+  (cytosol)
   Genes: KKOR_RS03660

12. Fe(II):oxygen oxidoreductase, EC 1.16.3.1
   O2 + 4 H+ + 4 Fe2+ <-> 2 H2O + 4 fe3  (cytosol)
   Genes: KKOR_RS12715

13. protoheme ferro-lyase (protoporphyrin-forming), EC 4.99.1.1
   Protoporphyrin + Fe2+ <-> Heme + 2 H+  (cytosol)
   Genes: KKOR_RS05225

14. protoheme IX farnesyltransferase, EC 2.5.1.-
   H2O + Heme + Farnesyldiphosphate <-> PPi + H+ + hemeO  (cytosol)
   Genes: KKOR_RS11715

15. S-Adenosyl-L-methionine:uroporphyrin-III C-methyltransferase, EC 1.3.1.76
   NAD + Precorrin 2 -> NADH + 2 H+ + Sirohydrochlorin  (cytosol)

16. ATP:cobinamide Cobeta-adenosyltransferase, EC 2.5.1.17
   ATP + H+ + Cobinamide -> Triphosphate + Adenosyl cobinamide  (cytosol)

17. Adenosyl cobinamide kinase, EC 2.7.1.156
   ATP + Adenosyl cobinamide -> ADP + H+ + Adenosyl cobinamide phosphate  (cytosol)

18. Adenosyl cobinamide phosphate guanyltransferase, EC 2.7.7.62
   GTP + Adenosyl cobinamide phosphate -> PPi + H+ + Adenosylcobinamide-GDP  (cytosol)

19. Adenosylcobalamin 5'-phosphate synthase, EC 2.7.8.26
   alpha-Ribazole + Adenosylcobinamide-GDP -> H+ + GMP + Calomide  (cytosol)

20. Nicotinate-nucleotide:dimethylbenzimidazole phospho-D-ribosyltransferase, EC 2.4.2.21
   Nicotinate ribonucleotide + Dimethylbenzimidazole -> H+ + Niacin + alpha-Ribazole 5'-phosphate  (cytosol)

21. alpha-ribazole 5-phosphate phosphatase, EC 3.1.3.73
   H2O + alpha-Ribazole 5'-phosphate -> Phosphate + alpha-Ribazole  (cytosol)

Genes: KKOR_RS11240, KKOR_RS00820, KKOR_RS00815, KKOR_RS07375, KKOR_RS13100, KKOR_RS01935, KKOR_RS02755, KKOR_RS11715, KKOR_RS13105, KKOR_RS12715, KKOR_RS03660, KKOR_RS03170, KKOR_RS05225

Subsystem: Porphyrin and chlorophyll metabolism